Cardiolipin Biosynthesis CL(a-13:0/i-19:0/i-21:0/a-15:0)[rac] (SMP0524260)

Organism: Mus musculus
Category: Metabolite Pathway / Metabolic

Summary
Cardiolipin (CL) is an important component of the inner mitochondrial membrane where it constitutes about 20% of the total lipid composition. It is essential for the optimal function of numerous enzymes that are involved in mitochondrial energy metabolism (Wikipedia). Cardiolipin biosynthesis occurs mainly in the mitochondria, but there also exists an alternative synthesis route for CDP-diacylglycerol that takes place in the endoplasmic reticulum. This second route may supplement this pathway. All membrane-localized enzymes are coloured dark green in the image. First, dihydroxyacetone phosphate (or glycerone phosphate) from glycolysis is used by the cytosolic enzyme glycerol-3-phosphate dehydrogenase [NAD(+)] to synthesize sn-glycerol 3-phosphate. Second, the mitochondrial outer membrane enzyme glycerol-3-phosphate acyltransferase esterifies an acyl-group to the sn-1 position of sn-glycerol 3-phosphate to form 1-acyl-sn-glycerol 3-phosphate (lysophosphatidic acid or LPA). Third, the enzyme 1-acyl-sn-glycerol-3-phosphate acyltransferase converts LPA into phosphatidic acid (PA or 1,2-diacyl-sn-glycerol 3-phosphate) by esterifying an acyl-group to the sn-2 position of the glycerol backbone. PA is then transferred to the inner mitochondrial membrane to continue cardiolipin synthesis. Fourth, magnesium-dependent phosphatidate cytidylyltransferase catalyzes the conversion of PA into CDP-diacylglycerol. Fifth, CDP-diacylglycerol--glycerol-3-phosphate 3-phosphatidyltransferase synthesizes phosphatidylglycerophosphate (PGP). Sixth, phosphatidylglycerophosphatase and protein-tyrosine phosphatase dephosphorylates PGP to form phosphatidylglycerol (PG). Last, cardiolipin synthase catalyzes the synthesis of cardiolipin by transferring a phosphatidyl group from a second CDP-diacylglycerol to PG. It requires a divalent metal cation cofactor.

References
PMID 3027100, PMID 3755721, PMID 3015943, PMID 1721057, PMID 16682971, PMID 16141072